Starch and sucrose metabolism - Pseudomonas sp. UW4
KEGG pathway ppuu00500
Organism: Pseudomonas sp. UW4 (Prokaryotes > Bacteria > other Gammaproteobacteria > Pseudomonas)
Derived from the reference map by orthology, which does not show that the pathway is active here.
Class: Metabolism > Carbohydrate metabolism

[Trehalose biosynthesis, D-glucose-1P => trehalose (module M00565, partly present)]
1. D-Glucose 1-phosphate => ADP-glucose. Reaction R00948. No gene is listed for this step.
2. ADP-glucose => Amylose. ADP-glucose + Amylose <=> ADP + Amylose (R02421, EC 2.4.1.21). Catalysed by starch synthase: glgA (PputUW4_02789).
3. Amylose <=> Starch (R02110, EC 2.4.1.18). Catalysed by 1,4-alpha-glucan branching enzyme: glgB (PputUW4_02799).
4. Starch => Maltodextrin. Starch + n H2O <=> (n+1) Maltodextrin (R11261, EC 3.2.1.68). Catalysed by isoamylase: glgX (PputUW4_02794).
5. Maltodextrin <=> 1-alpha-D-[(1->4)-alpha-D-Glucosyl](n-1)-alpha-D-glucopyranoside (R01824, EC 5.4.99.15). Catalysed by (1->4)-alpha-D-glucan 1-alpha-D-glucosylmutase: treY (PputUW4_02792).
6. 1-alpha-D-[(1->4)-alpha-D-Glucosyl](n-1)-alpha-D-glucopyranoside => alpha,alpha-Trehalose. 1-alpha-D-[(1->4)-alpha-D-Glucosyl](n-1)-alpha-D-glucopyranoside + H2O <=> alpha,alpha-Trehalose + Maltodextrin (R11256, EC 3.2.1.141). Catalysed by maltooligosyltrehalose trehalohydrolase: treZ (PputUW4_02790).

[Glycogen degradation, glycogen => glucose-6P (module M00855, partly present)]
1. Starch => D-Glucose 1-phosphate. Starch + Orthophosphate <=> Amylose + D-Glucose 1-phosphate (R02111, EC 2.4.1.1). Catalysed by glycogen phosphorylase: glgP (PputUW4_00289); 4-alpha-glucanotransferase: malQ (PputUW4_02791).
2. D-Glucose 1-phosphate <=> D-Glucose 6-phosphate (R08639, EC 5.4.2.2). Catalysed by phosphoglucomutase: pgm (PputUW4_02541); phosphomannomutase / phosphoglucomutase: algC (PputUW4_05326).

[Further reactions]
D-Glucose 1-phosphate => UDP-glucose. UTP + D-Glucose 1-phosphate <=> Diphosphate + UDP-glucose (R00289, EC 2.7.7.9). Catalysed by UTP--glucose-1-phosphate uridylyltransferase: galU (PputUW4_02411).
D-Glucose 1-phosphate => CDP-glucose. CTP + D-Glucose 1-phosphate <=> Diphosphate + CDP-glucose (R00956, EC 2.7.7.33). Catalysed by glucose-1-phosphate cytidylyltransferase: rfbF (PputUW4_03903).
D-Glucose => D-Glucose 6-phosphate. ATP + D-Glucose <=> ADP + D-Glucose 6-phosphate (R00299, EC 2.7.1.2). Catalysed by glucokinase: glk (PputUW4_04261).
D-Glucose 6-phosphate <=> D-Fructose 6-phosphate (R00771, EC 5.3.1.9). Catalysed by glucose-6-phosphate isomerase: pgi (PputUW4_04634).
alpha-Maltose 1-phosphate => Amylose. alpha-Maltose 1-phosphate + Amylose(n) <=> Orthophosphate + Amylose(n+2) (R09994, EC 2.4.99.16). Catalysed by starch synthase (maltosyl-transferring): PputUW4_02801.
Cellobiose => D-Glucose. Cellobiose + H2O <=> 2 D-Glucose (R00306, EC 3.2.1.21). Catalysed by beta-glucosidase: PputUW4_01227.
Cellodextrin => Cellobiose + D-Glucose. Cellodextrin + (n-2) H2O <=> (n-2) D-Glucose + Cellobiose (R02887, EC 3.2.1.21). Catalysed by beta-glucosidase: PputUW4_01227.
Starch <=> Dextrin + Maltose (R02112, EC 3.2.1.1). Catalysed by maltose alpha-D-glucosyltransferase / alpha-amylase: treS (PputUW4_02800).
Maltose <=> alpha,alpha-Trehalose (R01557, EC 5.4.99.16). Catalysed by maltose alpha-D-glucosyltransferase / alpha-amylase: treS.
Maltose => D-Glucose + Amylose. Amylose + n D-Glucose <=> n Maltose (R05196, EC 2.4.1.25). Catalysed by 4-alpha-glucanotransferase: malQ.
Maltodextrin => Maltose. Maltodextrin + H2O <=> Maltose (R11262, EC 3.2.1.1). Catalysed by maltose alpha-D-glucosyltransferase / alpha-amylase: treS.
Sucrose => D-Glucose + D-Fructose. Sucrose + H2O <=> D-Fructose + D-Glucose (R00801, EC 3.2.1.26). Catalysed by beta-fructofuranosidase: cscA (PputUW4_03371).
D-Fructose => D-Fructose 6-phosphate. ATP + D-Fructose <=> ADP + D-Fructose 6-phosphate (R00760, EC 2.7.1.4). Catalysed by fructokinase: PputUW4_02513, PputUW4_03365.
Sucrose 6-phosphate => D-Fructose + D-Glucose 6-phosphate. Sucrose 6-phosphate + H2O <=> D-Fructose + D-Glucose 6-phosphate (R03921, EC 3.2.1.26). Catalysed by beta-fructofuranosidase: cscA.
beta-D-Glucoside => D-Glucose. beta-D-Glucoside + H2O <=> D-Glucose + ROH (R03527, EC 3.2.1.21). Catalysed by beta-glucosidase: PputUW4_01227.
